B series fagopyritols biosynthesis in an organism or community that the file does not name
Subsystem of metacyc_16_0_correct_with_REVERSE (sthiele/pyasp), a genome-scale metabolic model of an organism or community that the file does not name. It holds 3 reactions.
The model file names no subsystems; reactions are grouped by the subsystem or pathway that their identifiers have in BiGG, VMH, KEGG or MetaCyc, so a group may be only a fragment of its pathway.

1. RXN-8435
   1D-chiro-inositol: C6H12O6 + UDP-D-galactose: C15H22N2O17P2 => H+: H + fagopyritol B1: C12H22O11 + UDP: C9H11N2O12P2  (CCO-CYTOSOL)

2. RXN-8436
   fagopyritol B1: C12H22O11 + a galactoside: => fagopyritol B2: C18H32O16  (CCO-CYTOSOL)

3. RXN-8437
   fagopyritol B2: C18H32O16 + a galactoside: => fagopyritol B3: C24H42O21  (CCO-CYTOSOL)